Fatty acid synthesis in Staphylococcus aureus subsp. aureus N315
Subsystem of Becker2005 - Genome-scale metabolic network of Staphylococcus aureus (iSB619) (openCONTRABASS/CONTRABASS), a genome-scale metabolic model of Staphylococcus aureus subsp. aureus N315. It holds 12 reactions and 2 genes.
The model file names no subsystems; reactions are grouped by the subsystem or pathway that their identifiers have in BiGG, VMH, KEGG or MetaCyc, so a group may be only a fragment of its pathway.

reaction | equation | compartment | EC | gene rule | PMID
KAS1: b-ketoacyl synthetase (Iso-C14:0) | 14 H+ + Isobutyryl-CoA + 5 Malonyl-CoA + 10 NADPH -> 5 CO2 + 6 CoA + Fatty acid (Iso-C14:0) + 4 H2O + 10 NADP+ | cytosol | 2.3.1.41 | SA0842 and SA0843 | -
KAS10: b-ketoacyl synthetase (Anteiso-C17:1) | 2-Methylbutanoyl-CoA + 16 H+ + 6 Malonyl-CoA + 11 NADPH -> 6 CO2 + 7 CoA + Fatty acid (Anteiso-C17:1) + 5 H2O + 11 NADP+ | cytosol | 2.3.1.41 | SA0842 and SA0843 | -
KAS11: b-ketoacyl synthetase (Iso-C17:0) | 17 H+ + Isovaleryl-CoA + 6 Malonyl-CoA + 12 NADPH -> 6 CO2 + 7 CoA + Fatty acid (Iso-C17:0) + 5 H2O + 12 NADP+ | cytosol | 2.3.1.41 | SA0842 and SA0843 | -
KAS12: b-ketoacyl synthetase (Anteiso-C17:0) | 2-Methylbutanoyl-CoA + 17 H+ + 6 Malonyl-CoA + 12 NADPH -> 6 CO2 + 7 CoA + Fatty acid (Anteiso-C17:0) + 5 H2O + 12 NADP+ | cytosol | 2.3.1.41 | SA0842 and SA0843 | -
KAS13: b-ketoacyl synthetase (octadecanoate) | Acetyl-CoA + 23 H+ + 8 Malonyl-CoA + 16 NADPH -> 8 CO2 + 9 CoA + 7 H2O + 16 NADP+ + octadecanoate (n-C18:0) | cytosol | 2.3.1.41 | SA0842 and SA0843 | -
KAS17: b-ketoacyl synthetase (n-C18:1) | Acetyl-CoA + 22 H+ + 8 Malonyl-CoA + 15 NADPH -> 8 CO2 + 9 CoA + 7 H2O + 15 NADP+ + octadecenoate (n-C18:1) | cytosol | - | SA0842 and SA0843 | -
KAS3: b-ketoacyl synthetase (Iso-C15:0) | 14 H+ + Isovaleryl-CoA + 5 Malonyl-CoA + 10 NADPH -> 5 CO2 + 6 CoA + Fatty acid (Iso-C15:0) + 4 H2O + 10 NADP+ | cytosol | 2.3.1.41 | SA0842 and SA0843 | -
KAS4: b-ketoacyl synthetase (Anteiso-C15:0) | 2-Methylbutanoyl-CoA + 14 H+ + 5 Malonyl-CoA + 10 NADPH -> 5 CO2 + 6 CoA + Fatty acid (Anteiso-C15:0) + 4 H2O + 10 NADP+ | cytosol | 2.3.1.41 | SA0842 and SA0843 | -
KAS5: b-ketoacyl synthetase (Iso-C16:1) | 16 H+ + Isobutyryl-CoA + 6 Malonyl-CoA + 11 NADPH -> 6 CO2 + 7 CoA + Fatty acid (Iso-C16:1) + 5 H2O + 11 NADP+ | cytosol | 2.3.1.41 | SA0842 and SA0843 | -
KAS6: b-ketoacyl synthetase (Iso-C16:0) | 17 H+ + Isobutyryl-CoA + 6 Malonyl-CoA + 12 NADPH -> 6 CO2 + 7 CoA + Fatty acid (iso-C16:0) + 5 H2O + 12 NADP+ | cytosol | 2.3.1.41 | SA0842 and SA0843 | -
KAS7: b-ketoacyl synthetase (n-C16:1) | Acetyl-CoA + 19 H+ + 7 Malonyl-CoA + 13 NADPH -> 7 CO2 + 8 CoA + 6 H2O + Hexadecenoate (n-C16:1) + 13 NADP+ | cytosol | - | SA0842 and SA0843 | -
KAS9: b-ketoacyl synthetase (Iso-C17:1) | 16 H+ + Isovaleryl-CoA + 6 Malonyl-CoA + 11 NADPH -> 6 CO2 + 7 CoA + Fatty acid (Iso-C17:1) + 5 H2O + 11 NADP+ | cytosol | 2.3.1.41 | SA0842 and SA0843 | -